One subsystem of NT5008 (franciscozorrilla/melanie_screen_GEMs), a genome-scale metabolic model of an organism or community that the file does not name: 6 reactions and 5 genes.
The model file names no subsystems; reactions are grouped by the subsystem or pathway that their identifiers have in BiGG, VMH, KEGG or MetaCyc, so a group may be only a fragment of its pathway.

- ATP + CO2 + Ammonium <-> ADP + Carbamoyl phosphate + 2 H+ in the cytosol. Carbamate kinase (EC 2.7.2.2), encoded by NZ_AAXG02000010_1_62.
- Ubiquinol-8 [cytosol] + Nitrate [periplasm] -> Ubiquinone-8 [cytosol] + H2O [periplasm] + Nitrite [periplasm]. Nitrate reductase (Ubiquinol-8), encoded by NZ_AAXG02000045_1_37.
- 2 H+ + 2 Nitric oxide + 2 Rubredoxin reduced -> H2O + Nitrous oxide + 2 Rubredoxin oxidized in the cytosol. Nitric oxide reductase (rubredoxin), encoded by NZ_AAXG02000006_1_53 or NZ_AAXG02000015_1_24.
- H+ + Nitrous oxide + NADH -> H2O + NAD+ + Nitrogen in the cytosol. Nitrous oxide reductase (nadh) (EC 1.7.99.6), no gene assigned.
- 4 H+ + 3 NADH + Nitrite -> H2O + 3 NAD+ + Ammonium hydroxide in the cytosol. Nitrite reductase (NADH), encoded by NZ_AAXG02000047_1_51.
- 4 H+ + 3 NADPH + Nitrite -> H2O + 3 NADP+ + Ammonium hydroxide in the cytosol. Nitrite reductase (NADPH) (EC 1.7.1.4), encoded by NZ_AAXG02000047_1_51.

Subsystem: Nitrogen metabolism